Vitamin B6 metabolism in Capnocytophaga sputigena
Subsystem of 1019.4 (emmamglass/ProbioticsAndWomensHealth), a genome-scale metabolic model of Capnocytophaga sputigena. It holds 8 reactions and 6 genes.
The model file names no subsystems; reactions are grouped by the subsystem or pathway that their identifiers have in BiGG, VMH, KEGG or MetaCyc, so a group may be only a fragment of its pathway.
The model names genes by KEGG entries, such as cspu:CGC55_06170. These are probably homologs, not this organism's own genes.

- Pyridoxamine phosphate + H2O + O2 -> NH3 + Pyridoxal phosphate + H2O2 in the cytosol. 1.4.3.5 (Plastidal), encoded by cspu:CGC55_06170.
- Pyridoxol + O2 -> Pyridoxal + H2O2 in the cytosol. Pyridoxine:oxygen oxidoreductase (deaminating) (EC 1.1.3.12, 1.4.3.5), encoded by cspu:CGC55_06170.
- PM + H2O + O2 -> NH3 + H2O2 + Pyridoxal in the cytosol. Pyridoxamine:oxygen oxidoreductase (deaminating) (EC 1.4.3.5), encoded by cspu:CGC55_06170.
- 4-(Phosphonooxy)-threonine + 2-Oxoglutarate <-> 2-Oxo-3-hydroxy-4-phosphobutanoate + L-Glutamate in the cytosol. O-Phospho-4-hydroxy-L-threonine:2-oxoglutarate aminotransferase (EC 2.6.1.52), encoded by cspu:CGC55_04410.
- NAD + 4-(Phosphonooxy)-threonine <-> 2-Amino-3-oxo-4-phosphonooxybutyrate + NADH + H+ in the cytosol. NAD-dependent threonine 4-phosphate dehydrogenase (EC 1.1.1.262), encoded by cspu:CGC55_01675 or rhj:HZY79_12550.
- H+ + 2-Amino-3-oxo-4-phosphonooxybutyrate -> CO2 + 3-Amino-2-oxopropyl phosphate in the cytosol. rxn05116, encoded by cspu:CGC55_01675 or rhj:HZY79_12550.
- 3-Amino-2-oxopropyl phosphate + 1-deoxy-D-xylulose5-phosphate -> 2 H2O + Phosphate + H+ + Pyridoxine phosphate in the cytosol. pyridoxine 5'-phosphate synthase (EC 2.6.99.2), encoded by top:TOPB45_1438 or cspu:CGC55_08920.
- Pyridoxine phosphate + O2 -> Pyridoxal phosphate + H2O2 in the cytosol. 1.4.3.5 (Plastidal), encoded by cspu:CGC55_06170.